Vitamin B6 metabolism in an organism or community that the file does not name
Subsystem of S92_minglc_871_04-11-2021 (andreas-wagner-uzh/community-assembly-2022), a genome-scale metabolic model of an organism or community that the file does not name. It holds 3 reactions.
The model file names no subsystems; reactions are grouped by the subsystem or pathway that their identifiers have in BiGG, VMH, KEGG or MetaCyc, so a group may be only a fragment of its pathway.

reaction | equation | compartment | EC | gene rule | PMID
R01712: Pyridoxamine:pyruvate aminotransferase | Pyruvate + pydam ⇌ L-Alanine + pydx | cytosol | - | - | -
R05839: pyridoxamine:2-oxoglutarate aminotransferase | 2-Oxoglutarate + pydam ⇌ glu-D + pydx | cytosol | - | - | -
R01710: Pyridoxamine:oxygen oxidoreductase (deaminating) | H2O + O2 + pydam ⇌ NH3 + H2O2 + pydx | cytosol | - | - | -